Gut microbiome atlas model msp_0385, a genome-scale metabolic model of [Ruminococcaceae] bacterium D16 / Clostridiales bacterium Choco116 (metagenomic species pangenome msp_0385): subsystems with one or two reactions
The model file names no subsystems; reactions are grouped by the subsystem or pathway that their identifiers have in BiGG, VMH, KEGG or MetaCyc, so a group may be only a fragment of its pathway.

(aminomethyl)phosphonate degradation
- H2O + PPi -> 2 Phosphate + 2 H+ in the cytosol. Pyrophosphate phosphohydrolase (EC 3.6.1.1), no gene assigned.

pyruvate fermentation to acetate and lactate I
- NAD + CoA + Pyruvate -> NADH + CO2 + Acetyl-CoA in the cytosol. pyruvate:NAD+ 2-oxidoreductase (CoA-acetylating) (EC 1.2.4.1, 1.8.1.4, 2.3.1.12, 1.2.1.51), no gene assigned.

superoxide radicals degradation
- 2 O2- -> O2 + H2O2 in the cytosol. Superoxide:superoxide oxidoreductase (EC 1.15.1.1), no gene assigned.

Carbon fixation pathways in prokaryotes
- Acetyl-CoA + Oxaloacetate -> (3S)-Citryl-CoA in the cytosol. (3S)-Citryl-CoA oxaloacetate-lyase (EC 4.1.3.34), no gene assigned.

S-methyl-5-thio-alpha-D-ribose 1-phosphate degradation II
- MTTL + O-Acetyl-L-homoserine -> Acetate + L-Methionine + H+ in the cytosol. O-Acetyl-L-homoserine acetate-lyase (adding methanethiol) (EC 2.5.1.49, 4.2.99.10), no gene assigned.

beta-Alanine metabolism
- H2O + NAD + 3-Aminopropanal -> NADH + 2 H+ + beta-Alanine in the cytosol. beta-Aminopropion aldehyde:NAD+ oxidoreductase (EC 1.2.1.3), no gene assigned.

glycerol degradation V
- Phosphoenolpyruvate + Glycerone -> Pyruvate + Glycerone-phosphate in the cytosol. Phosphoenolpyruvate:glycerone phosphotransferase (EC 2.7.1.121), no gene assigned.

choline-O-sulfate degradation
- H2O + Choline sulfate -> Sulfate + H+ + Choline in the cytosol. Choline sulfate sulfohydrolase (EC 3.1.6.6), no gene assigned.

Fatty acid elongation
- CoA + 3-Oxohexanoyl-CoA -> Acetyl-CoA + Butyryl-CoA in the cytosol. Acetyl-CoA:acetyl-CoA C-acetyltransferase (EC 2.3.1.9, 2.3.1.16), no gene assigned.

Toluene degradation
- H2O + NAD + p-Hydroxybenzaldehyde -> NADH + 2 H+ + 4-Hydroxybenzoate in the cytosol. 4-hydroxybenzaldehyde:NAD+ oxidoreductase (EC 1.2.1.28, 1.2.1.64, 1.2.1.67), no gene assigned.

succinoglycan biosynthesis
- UDP-galactose + Undecaprenylphosphate <-> UMP + alpha-D-Galactosyl-diphosphoundecaprenol in the cytosol. UDP galactose:undecaprenyl-phosphate galactose phosphotransferase (EC 2.7.8.6), no gene assigned.

L-idonate degradation
- NADH + H+ + 5-Dehydrogluconate -> NAD + GLCN in the cytosol. D-Gluconate:NAD+ 5-oxidoreductase (EC 1.1.1.69), no gene assigned.
- NADPH + H+ + 5-Dehydrogluconate -> NADP + GLCN in the cytosol. D-Gluconate:NADP+ 5-oxidoreductase (EC 1.1.1.69), no gene assigned.

sedoheptulose bisphosphate bypass
- ATP + Sedoheptulose7-phosphate -> ADP + Sedoheptulose 1,7-bisphosphate in the cytosol. ATP:Sedoheptulose 7-phosphate 1-phosphotransferase (EC 2.7.1.11), no gene assigned.

L-lysine biosynthesis I
- Pyruvate + L-Aspartate4-semialdehyde -> 2 H2O + H+ + Dihydrodipicolinate in the cytosol. L-Aspartate-4-semialdehyde hydro-lyase (adding pyruvate and (EC 4.2.1.52), no gene assigned.

C5-Branched dibasic acid metabolism
- Succinyl-CoA + Itaconate <-> Succinate + Itaconyl-CoA in the cytosol. Succinyl-CoA:citramalate CoA-transferase (EC 2.8.3.7), no gene assigned.

glycocholate metabolism (bacteria)
- NADH + H+ + 3alpha,12alpha-Dihydroxy-7-oxo-5beta-cholanate -> NAD + Cholate in the cytosol. 3alpha,7alpha,12alpha-Trihydroxy-5beta-cholanate:NAD+ (EC 1.1.1.159), no gene assigned.

phenylmercury acetate degradation
- NADP + Hg -> NADPH + H+ + Hg2+ in the cytosol. Hg:NADP+ oxidoreductase (EC 1.16.1.1), no gene assigned.

L-asparagine degradation III (mammalian)
- H2O + N4-(Acetyl-beta-D-glucosaminyl)asparagine <-> L-Aspartate + H+ + N-Acetyl-beta-D-glucosaminylamine in the cytosol. N4-(beta-N-Acetyl-D-glucosaminyl)-L-asparagine amidohydrolase (EC 3.5.1.26), no gene assigned.

superpathway of seleno-compound metabolism
- O-Acetyl-L-serine + Selenide <-> Acetate + H+ + Selenocysteine in the cytosol. O3-Acetyl-L-serine acetate-lyase (adding hydrogen sulfide) (EC 2.5.1.47), no gene assigned.

Caprolactam degradation
- H2O + 2-Oxepanone -> H+ + 6-Hydroxyhexanoate in the cytosol. epsilon-Caprolactone lactonohydrolase (EC 3.1.1.17), no gene assigned.

arachidonate metabolites biosynthesis
- H2O + Leukotriene C4 <-> L-Glutamate + LTD4 in the cytosol. (5-Glutamyl)-peptide:amino-acid 5-glutamyltransferase (EC 2.3.2.2), no gene assigned.

4-hydroxyphenylacetate degradation
- H+ + 5-Carboxy-2-oxohept-3-enedioate -> CO2 + 2-Oxohept-3-enedioate in the cytosol. 5-Oxopent-3-ene-1,2,5-tricarboxylate carboxy-lyase (EC 4.1.1.68), no gene assigned.

lactose degradation II
- H2O + 3-Ketolactose -> beta-D-Glucose + 3-Keto-beta-D-galactose in the cytosol. 3-Ketolactose galactohydrolase (EC 3.2.1.23), no gene assigned.

Phenylpropanoid biosynthesis
- H2O + beta-D-Glucosyl-2-coumarinate -> D-Glucose + 2-Coumarinate in the cytosol. beta-D-Glucosyl-2-coumarinate glucohydrolase (EC 3.2.1.21), no gene assigned.

Polycyclic aromatic hydrocarbon degradation
- NAD + Phthalate-4,5-cis-dihydrodiol -> NADH + H+ + 4,5-Dihydroxyphthalate in the cytosol. cis-4,5-dihydroxycyclohexa-1(6),2-diene-1,2-dicarboxylate:NAD+ (EC 1.3.1.64), no gene assigned.

Atrazine degradation
- Ethylamine + N-Isopropylammelide -> H2O + H+ + Hydroxyatrazine in the cytosol. 4-(Ethylamino)-2-hydroxy-6-(isopropylamino)-1,3,5-triazine (EC 3.5.99.3), no gene assigned.
- H2O + 2-Chloro-4-hydroxy-6-amino-1,3,5-triazine <-> H+ + Cl- + Ammelide in the cytosol. 4-(ethylamino)-2-hydroxy-6-(isopropylamino)-1,3,5-triazine (EC 3.5.99.3), no gene assigned.

poly(ribitol phosphate) wall teichoic acid biosynthesis I (B. subtilis)
- UDP-N-acetyl-D-mannosamine + Undecaprenyl diphospho N-acetyl-glucosamine <-> UDP + N-Acetyl-beta-D-mannosaminyl-1,4-N-acetyl-D- glucosaminyldiphosphoundecaprenol in the cytosol. UDP-N-acetyl-D-mannosamine:N-acetyl-beta-D- (EC 2.4.1.187), no gene assigned.

acetyl-CoA fermentation to butanoate II
- NADPH + H+ + Acetoacetyl-CoA -> NADP + 3-Hydroxybutanoyl-CoA in the cytosol. (S)-3-Hydroxybutanoyl-CoA:NADP+ oxidoreductase (EC 1.1.1.157), no gene assigned.

Butirosin and neomycin biosynthesis
- NADH + FMN + H+ -> NAD + FMNH2 in the cytosol. FMNH2:NAD+ oxidoreductase (EC 1.5.1.29), no gene assigned.
- NADPH + FMN + H+ -> NADP + FMNH2 in the cytosol. FMNH2:NADP+ oxidoreductase (EC 1.5.1.29), no gene assigned.

Xylene degradation
- H2O + 2-Hydroxy-5-methyl-cis,cis-muconic semialdehyde -> Formate + H+ + 2-Hydroxy-cis-hex-2,4-dienoate in the cytosol. 2-Hydroxy-5-methyl-cis,cis-muconic-semialdehyde formylhydrolase (EC 3.7.1.9), no gene assigned.

Limonene and pinene degradation
- H2O + NAD + Perillaldehyde -> NADH + 2 H+ + Perillic acid in the cytosol. Aldehyde:NAD+ oxidoreductase (EC 1.2.1.3), no gene assigned.
- H2O + (4S,7R)-4-Isopropenyl-7-methyl-2-oxo-oxepanone -> (3S)-6-Hydroxy-3-isopropenyl-heptanoate in the cytosol. 4-isopropenyl-7-methyloxepan-2-one lactonohydrolase (EC 3.1.1.83), no gene assigned.

Biosynthesis of ansamycins
- ribose-5-phosphate + Aminofructose 6-phosphate -> Sedoheptulose7-phosphate + Iminoerythrose 4-phosphate in the cytosol. sedoheptulose-7-phosphate:D-glyceraldehyde-3-phosphate (EC 2.2.1.1), no gene assigned.

Biosynthesis of vancomycin group antibiotics
- FMN + (S)-4-Hydroxymandelate -> FMNH2 + 4-Hydroxybenzoylformate in the cytosol. rxn04482, no gene assigned.

adenosylcobalamin biosynthesis II (aerobic)
- S-Adenosyl-homocysteine + H+ + Precorrin 2 -> S-Adenosyl-L-methionine + Precorrin 1 in the cytosol. S-adenosyl-L-methionine:precorrin-1 C-methyltransferase (EC 2.1.1.107), no gene assigned.
- S-Adenosyl-homocysteine + H+ + Precorrin 1 -> S-Adenosyl-L-methionine + UroporphyrinogenIII in the cytosol. S-adenosyl-L-methionine:uroporphyrinogen-III C-methyltransferase (EC 2.1.1.107), no gene assigned.

oxalate degradation II
- Oxalate + Formyl-CoA <-> Formate + Oxalyl-CoA in the cytosol. formyl-CoA:oxalate CoA-transferase (EC 2.8.3.16), no gene assigned.

long-chain fatty acid activation
- ATP + CoA + H+ + Myristic acid -> PPi + AMP + Myristoyl-CoA in the cytosol. fatty-acid--CoA ligase (tetradecanoate) (EC 6.2.1.3), no gene assigned.

N-Glycan biosynthesis
- GDP-mannose + Dolichyl phosphate <-> GDP + Dolichyl phosphate D-mannose in the cytosol. GDPmannose:dolichyl-phosphate O-beta-D-mannosyltransferase (EC 2.4.1.83), no gene assigned.

Ether lipid metabolism
- Acyl-CoA + 1-Alkyl-sn-glycero-3-phosphate -> CoA + 2-Acyl-1-alkyl-sn-glycero-3-phosphate in the cytosol. Acetyl-CoA:1-alkyl-sn-glycero-3-phosphate 2-O-acetyltransferase (EC 2.3.1.51), no gene assigned.

Glycosphingolipid biosynthesis - ganglio series
- H2O + GM2 -> N-Acetyl-D-chondrosamine + GM3 in the cytosol. N-Acetyl-D-galactosaminyl-(N-acetylneuraminyl)-D-galactosyl-D- (EC 3.2.1.52), no gene assigned.

Penicillin and cephalosporin biosynthesis
- H2O + Penam -> H+ + Penicilloic acid in the cytosol. Penicillin hydrolase (EC 3.5.2.6), no gene assigned.

UREA CYCLE
- 2 ATP + NH3 + H2CO3 -> 2 ADP + Phosphate + H+ + Carbamoylphosphate in the cytosol. rxn07456 (EC 6.3.5.5), no gene assigned.

vancomycin resistance I
- H2O + Ala-Ala <-> 2 D-Alanine in the cytosol. D-Ala-D-Ala dipeptidase (EC 3.4.13.22, 3.4.17.14), no gene assigned.

Biosynthesis of unsaturated fatty acids
- NADPH + H+ + 3-Oxostearoyl-CoA -> NADP + 3-Hydroxystearoyl-CoA in the cytosol. rxn07573 (EC 1.1.1.-), no gene assigned.

Lipoic acid metabolism
- ATP + H+ + Lipoate <-> PPi + Lipoyl-AMP in the cytosol. ATP:lipoate adenylyltransferase (EC 2.7.7.63), no gene assigned.
- Lipoyl-AMP + Apoprotein -> AMP + H+ + Protein N6-(lipoyl)lysine in the cytosol. rxn07585 (EC 2.7.7.63), no gene assigned.

Geraniol degradation
- 3-Hydroxy-3-(4-methylpent-3-en-1-yl)glutaryl-CoA <-> Acetate + 7-Methyl-3-oxo-6-octenoyl-CoA in the cytosol. 3-hydroxy-3-(4-methylpent-3-en-1-yl)glutaryl-CoA acetate-lyase (EC 4.1.99.-, 4.1.3.26), no gene assigned.

enterobacterial common antigen biosynthesis
- UDP-N-acetylglucosamine + Undecaprenylphosphate <-> UMP + Undecaprenyl diphospho N-acetyl-glucosamine in the cytosol. UDP-N-acetylglucosamine:undecaprenylphosphate N-acetylglucosamine -1-phosphate transferase (EC 2.7.8.33), no gene assigned.

superpathway of cytosolic glycolysis (plants), pyruvate dehydrogenase and TCA cycle
- NAD + CoA + 2-Oxoglutarate -> NADH + CO2 + Succinyl-CoA in the cytosol. 2-Oxogluterate dehydrogenase (EC 1.2.4.2, 1.8.1.4, 2.3.1.61), no gene assigned.

superpathway of fatty acid biosynthesis II (plant)
- NADH + H+ + (2E)-Hexadecenoyl-[acp] -> NAD + Palmitoyl-ACP in the cytosol. enoyl-[acyl-carrier-protein] reductase (NADH) (n-C16:0) (EC 1.3.1.9), no gene assigned.
- H2O + Palmitoyl-ACP -> H+ + Palmitate + ACP in the cytosol. fatty-acyl-ACP hydrolase (EC 3.1.2.14), no gene assigned.

superpathway of branched chain amino acid biosynthesis
- NADPH + H+ + 2-Aceto-2-hydroxybutanoate -> NADP + 2,3-Dihydroxy-3-methylvalerate in the cytosol. ketol-acid reductoisomerase (2-Acetolactate) (EC 1.1.1.86), no gene assigned.

superpathway of phospholipid biosynthesis I (bacteria)
- Glycerol-3-phosphate + strcoa -> CoA + 1-octadecanoyl-sn-glycerol 3-phosphate in the cytosol. stearoyl-glycerol-3-phosphate O-acyltransferase (EC 2.3.1.15), no gene assigned.

fructoselysine and psicoselysine degradation
- ATP + fructoselysine -> ADP + Fructoselysine 6-phosphate in the cytosol. rxn11510 (EC 2.7.1.-), no gene assigned.

Arachidonic acid metabolism
- Leukotriene C4 + Amino acid <-> LTD4 + 5-L-Glutamyl amino acid in the cytosol. (5-Glutamyl)-peptide:amino-acid 5-glutamyltransferase (EC 2.3.2.2), no gene assigned.

1,5-anhydrofructose degradation
- NADPH + H+ + 1,5-Anhydro-D-fructose -> NADP + 1,5-Anhydro-D-mannitol in the cytosol. 1,5-anhydro-D-mannitol:NADP+ oxidoreductase (EC 1.1.1.292), no gene assigned.

sulfide oxidation III (persulfide dioxygenase)
- H2O + O2 + S-Sulfanylglutathione -> GSH + Sulfite in the cytosol. S-sulfanylglutathione:oxygen oxidoreductase (EC 1.13.11.18), no gene assigned.

ketogluconate metabolism
- NADP + L-Sorbosonate <-> NADPH + H+ + 2,5-diketo-D-gluconate in the cytosol. 2-dehydro-L-idonate:NADP+ 5-oxidoreductase (EC 1.1.1.274), no gene assigned.

ATP biosynthesis
- ADP [cytosol] + Phosphate [cytosol] + 4 H+ [extracellularC] -> H2O [cytosol] + ATP [cytosol] + 3 H+ [cytosol]. ATP synthase (four protons for one ATP) (periplasm) (EC 3.6.3.14, 7.1.2.2), no gene assigned.

L-leucine degradation I
- ADP + Phosphate + Isovaleryl-CoA -> ATP + CoA + Isovaleric acid in the cytosol. 4-Methyl-2-oxopentanoate:NAD+ oxidoreductase (EC 1.2.1.25), no gene assigned.